One subsystem of Model Exported from COBRA Toolbox (emilpaulitz/PCM), a genome-scale metabolic model of an organism or community that the file does not name: 8 reactions and 60 genes.

1. NADH:monodehydroascorbate oxidoreductase, EC 1.6.5.4
   NADH + H+, proton + 2 Monodehydroascorbate → NAD+ + 2 Ascorbate  (chloroplast)
   Genes: ATTul_0_1G56940
   Rhea 14581, 14582; KEGG R00095; MetaNetX MNXR191863

2. L-ascorbate:hydrogen-peroxide oxidoreductase, EC 1.11.1.11
   Hydrogen peroxide + Ascorbate → 2 H2O, water + Dehydroascorbate  (chloroplast)
   Genes: ATTul_0_1G69810 or ATTul_0_4G16350
   KEGG R00644; MetaNetX MNXR191907

3. photosystem II, EC 1.10.3.9
   2 H2O, water [chloroplast] + 4 H+, proton [chloroplast] + 4 Photon [chloroplast] + 2 Plastoquinone-9 [chloroplast] → O2, oxygen [chloroplast] + 2 Plastoquinol-9 [chloroplast] + 4 H+, proton [thylakoidLumen]
   Genes: ((ATTul_0_CG10040 or ATTul_0_CG10850) and AtCg00070 and AtCg00080 and AtCg00220 and ATTul_0_CG10090 and (ATTul_0_CG10100 or ATTul_0_CG10180 or ATTul_0_CG10260 or ATTul_0_CG10360) and AtCg00300 and AtCg00550 and AtCg00560 and AtCg00570 and AtCg00580 and (ATTul_0_CG10500 or ATTul_0_CG10590 or ATTul_0_CG10660) and AtCg00690 and AtCg00700 and (ATTul_0_CG10600 or ATTul_0_CG10670) and (ATTul_0_1G15560 or ATTul_0_2G29840) and ATTul_0_1G42870 and ATTul_0_1G60580 and ATTul_0_1G71310 and ATTul_0_2G14110 and ATTul_0_2G29660 and ATTul_0_3G30210 and (ATTul_0_3G45920 or ATTul_0_5G64820) and ATTul_0_4G15100) or ((ATTul_0_CG10040 or ATTul_0_CG10850) and AtCg00070 and AtCg00080 and AtCg00220 and ATTul_0_CG10090 and (ATTul_0_CG10100 or ATTul_0_CG10180 or ATTul_0_CG10260 or ATTul_0_CG10360) and AtCg00300 and AtCg00550 and AtCg00560 and AtCg00570 and AtCg00580 and (ATTul_0_CG10500 or ATTul_0_CG10590 or ATTul_0_CG10660) and AtCg00690 and AtCg00700 and (ATTul_0_CG10600 or ATTul_0_CG10670) and (ATTul_0_1G15560 or ATTul_0_2G29840) and ATTul_0_1G42870 and ATTul_0_1G60580 and ATTul_0_1G71310 and ATTul_0_2G14110 and ATTul_0_2G29660 and ATTul_0_3G30210 and (ATTul_0_3G45920 or ATTul_0_5G64820) and ATTul_0_4G28750) or ((ATTul_0_CG10040 or ATTul_0_CG10850) and AtCg00070 and AtCg00080 and AtCg00220 and ATTul_0_CG10090 and (ATTul_0_CG10100 or ATTul_0_CG10180 or ATTul_0_CG10260 or ATTul_0_CG10360) and AtCg00300 and AtCg00550 and AtCg00560 and AtCg00570 and AtCg00580 and (ATTul_0_CG10500 or ATTul_0_CG10590 or ATTul_0_CG10660) and AtCg00690 and AtCg00700 and (ATTul_0_CG10600 or ATTul_0_CG10670) and (ATTul_0_1G15560 or ATTul_0_2G29840) and ATTul_0_1G42870 and ATTul_0_1G60580 and ATTul_0_1G71310 and ATTul_0_2G14110 and ATTul_0_2G29660 and ATTul_0_3G30210 and ATTul_0_4G15100 and (ATTul_0_3G45920 or ATTul_0_5G64820)) or ((ATTul_0_CG10040 or ATTul_0_CG10850) and AtCg00070 and AtCg00080 and AtCg00220 and ATTul_0_CG10090 and (ATTul_0_CG10100 or ATTul_0_CG10180 or ATTul_0_CG10260 or ATTul_0_CG10360) and AtCg00300 and AtCg00550 and AtCg00560 and AtCg00570 and AtCg00580 and (ATTul_0_CG10500 or ATTul_0_CG10590 or ATTul_0_CG10660) and AtCg00690 and AtCg00700 and (ATTul_0_CG10600 or ATTul_0_CG10670) and (ATTul_0_1G15560 or ATTul_0_2G29840) and ATTul_0_1G42870 and ATTul_0_1G60580 and ATTul_0_1G71310 and ATTul_0_2G14110 and ATTul_0_2G29660 and ATTul_0_3G30210 and ATTul_0_4G28750 and (ATTul_0_3G45920 or ATTul_0_5G64820))
   KEGG R09503; MetaNetX MNXR112923

4. superoxide:superoxide oxidoreductase, EC 1.15.1.1
   2 H+, proton + 2 Superoxide ⇌ O2, oxygen + Hydrogen peroxide  (chloroplast)
   Genes: ATTul_0_2G27470
   Rhea 20696, 20697; KEGG R00275; MetaNetX MNXR191196

5. Mehler reaction, oxygen reduction from PSI, EC 1.97.1.12
   O2, oxygen + Reduced ferredoxin → Oxidized ferredoxin + Superoxide  (chloroplast)
   Genes: ((ATTul_0_CG10200 or ATTul_0_CG10280 or ATTul_0_CG10380) and (ATTul_0_CG10210 or ATTul_0_CG10290 or ATTul_0_CG10390) and AtCg00510 and AtCg00630 and AtCg01060 and (ATTul_0_1G12090 or ATTul_0_4G13170) and ATTul_0_1G17210 and ATTul_0_1G37170 and ATTul_0_1G38110 and (ATTul_0_1G47880 or ATTul_0_3G25220) and ATTul_0_1G51040 and ATTul_0_2G20230 and ATTul_0_2G45570 and ATTul_0_4G20280 and ATTul_0_5G62220) or ((ATTul_0_CG10200 or ATTul_0_CG10280 or ATTul_0_CG10380) and (ATTul_0_CG10210 or ATTul_0_CG10290 or ATTul_0_CG10390) and AtCg00510 and AtCg00630 and AtCg01060 and (ATTul_0_1G12090 or ATTul_0_4G13170) and ATTul_0_1G17210 and ATTul_0_1G37170 and ATTul_0_1G38110 and ATTul_0_1G51040 and ATTul_0_2G20230 and ATTul_0_2G45570 and (ATTul_0_1G47880 or ATTul_0_3G25220) and ATTul_0_4G20280 and ATTul_0_5G62220) or ((ATTul_0_CG10200 or ATTul_0_CG10280 or ATTul_0_CG10380) and (ATTul_0_CG10210 or ATTul_0_CG10290 or ATTul_0_CG10390) and AtCg00510 and AtCg00630 and AtCg01060 and (ATTul_0_1G12090 or ATTul_0_4G13170) and ATTul_0_1G17210 and ATTul_0_1G37170 and ATTul_0_1G38110 and (ATTul_0_1G47880 or ATTul_0_3G25220) and ATTul_0_1G51040 and ATTul_0_2G45570 and ATTul_0_4G20280 and ATTul_0_4G36330 and ATTul_0_5G62220) or ((ATTul_0_CG10200 or ATTul_0_CG10280 or ATTul_0_CG10380) and (ATTul_0_CG10210 or ATTul_0_CG10290 or ATTul_0_CG10390) and AtCg00510 and AtCg00630 and AtCg01060 and ATTul_0_1G17210 and ATTul_0_1G37170 and ATTul_0_1G38110 and (ATTul_0_1G47880 or ATTul_0_3G25220) and ATTul_0_1G51040 and ATTul_0_2G20230 and ATTul_0_2G45570 and (ATTul_0_1G12090 or ATTul_0_4G13170) and ATTul_0_4G20280 and ATTul_0_5G62220) or ((ATTul_0_CG10200 or ATTul_0_CG10280 or ATTul_0_CG10380) and (ATTul_0_CG10210 or ATTul_0_CG10290 or ATTul_0_CG10390) and AtCg00510 and AtCg00630 and AtCg01060 and (ATTul_0_1G12090 or ATTul_0_4G13170) and ATTul_0_1G17210 and ATTul_0_1G37170 and ATTul_0_1G38110 and ATTul_0_1G51040 and ATTul_0_2G45570 and (ATTul_0_1G47880 or ATTul_0_3G25220) and ATTul_0_4G20280 and ATTul_0_4G36330 and ATTul_0_5G62220) or ((ATTul_0_CG10200 or ATTul_0_CG10280 or ATTul_0_CG10380) and (ATTul_0_CG10210 or ATTul_0_CG10290 or ATTul_0_CG10390) and AtCg00510 and AtCg00630 and AtCg01060 and ATTul_0_1G17210 and ATTul_0_1G37170 and ATTul_0_1G38110 and ATTul_0_1G51040 and ATTul_0_2G20230 and ATTul_0_2G45570 and (ATTul_0_1G47880 or ATTul_0_3G25220) and (ATTul_0_1G12090 or ATTul_0_4G13170) and ATTul_0_4G20280 and ATTul_0_5G62220) or ((ATTul_0_CG10200 or ATTul_0_CG10280 or ATTul_0_CG10380) and (ATTul_0_CG10210 or ATTul_0_CG10290 or ATTul_0_CG10390) and AtCg00510 and AtCg00630 and AtCg01060 and ATTul_0_1G17210 and ATTul_0_1G37170 and ATTul_0_1G38110 and (ATTul_0_1G47880 or ATTul_0_3G25220) and ATTul_0_1G51040 and ATTul_0_2G45570 and (ATTul_0_1G12090 or ATTul_0_4G13170) and ATTul_0_4G20280 and ATTul_0_4G36330 and ATTul_0_5G62220) or ((ATTul_0_CG10200 or ATTul_0_CG10280 or ATTul_0_CG10380) and (ATTul_0_CG10210 or ATTul_0_CG10290 or ATTul_0_CG10390) and AtCg00510 and AtCg00630 and AtCg01060 and ATTul_0_1G17210 and ATTul_0_1G37170 and ATTul_0_1G38110 and ATTul_0_1G51040 and ATTul_0_2G45570 and (ATTul_0_1G47880 or ATTul_0_3G25220) and (ATTul_0_1G12090 or ATTul_0_4G13170) and ATTul_0_4G20280 and ATTul_0_4G36330 and ATTul_0_5G62220)

6. photosystem I, EC 1.97.1.12
   Oxidized ferredoxin + Photon + Reduced plastocyanin → Reduced ferredoxin + Oxidized plastocyanin  (chloroplast)
   Genes: ((ATTul_0_CG10200 or ATTul_0_CG10280 or ATTul_0_CG10380) and (ATTul_0_CG10210 or ATTul_0_CG10290 or ATTul_0_CG10390) and AtCg00510 and AtCg00630 and AtCg01060 and (ATTul_0_1G12090 or ATTul_0_4G13170) and ATTul_0_1G17210 and ATTul_0_1G37170 and ATTul_0_1G38110 and (ATTul_0_1G47880 or ATTul_0_3G25220) and ATTul_0_1G51040 and ATTul_0_2G20230 and ATTul_0_2G45570 and ATTul_0_4G20280 and ATTul_0_5G62220) or ((ATTul_0_CG10200 or ATTul_0_CG10280 or ATTul_0_CG10380) and (ATTul_0_CG10210 or ATTul_0_CG10290 or ATTul_0_CG10390) and AtCg00510 and AtCg00630 and AtCg01060 and (ATTul_0_1G12090 or ATTul_0_4G13170) and ATTul_0_1G17210 and ATTul_0_1G37170 and ATTul_0_1G38110 and ATTul_0_1G51040 and ATTul_0_2G20230 and ATTul_0_2G45570 and (ATTul_0_1G47880 or ATTul_0_3G25220) and ATTul_0_4G20280 and ATTul_0_5G62220) or ((ATTul_0_CG10200 or ATTul_0_CG10280 or ATTul_0_CG10380) and (ATTul_0_CG10210 or ATTul_0_CG10290 or ATTul_0_CG10390) and AtCg00510 and AtCg00630 and AtCg01060 and (ATTul_0_1G12090 or ATTul_0_4G13170) and ATTul_0_1G17210 and ATTul_0_1G37170 and ATTul_0_1G38110 and (ATTul_0_1G47880 or ATTul_0_3G25220) and ATTul_0_1G51040 and ATTul_0_2G45570 and ATTul_0_4G20280 and ATTul_0_4G36330 and ATTul_0_5G62220) or ((ATTul_0_CG10200 or ATTul_0_CG10280 or ATTul_0_CG10380) and (ATTul_0_CG10210 or ATTul_0_CG10290 or ATTul_0_CG10390) and AtCg00510 and AtCg00630 and AtCg01060 and ATTul_0_1G17210 and ATTul_0_1G37170 and ATTul_0_1G38110 and (ATTul_0_1G47880 or ATTul_0_3G25220) and ATTul_0_1G51040 and ATTul_0_2G20230 and ATTul_0_2G45570 and (ATTul_0_1G12090 or ATTul_0_4G13170) and ATTul_0_4G20280 and ATTul_0_5G62220) or ((ATTul_0_CG10200 or ATTul_0_CG10280 or ATTul_0_CG10380) and (ATTul_0_CG10210 or ATTul_0_CG10290 or ATTul_0_CG10390) and AtCg00510 and AtCg00630 and AtCg01060 and (ATTul_0_1G12090 or ATTul_0_4G13170) and ATTul_0_1G17210 and ATTul_0_1G37170 and ATTul_0_1G38110 and ATTul_0_1G51040 and ATTul_0_2G45570 and (ATTul_0_1G47880 or ATTul_0_3G25220) and ATTul_0_4G20280 and ATTul_0_4G36330 and ATTul_0_5G62220) or ((ATTul_0_CG10200 or ATTul_0_CG10280 or ATTul_0_CG10380) and (ATTul_0_CG10210 or ATTul_0_CG10290 or ATTul_0_CG10390) and AtCg00510 and AtCg00630 and AtCg01060 and ATTul_0_1G17210 and ATTul_0_1G37170 and ATTul_0_1G38110 and ATTul_0_1G51040 and ATTul_0_2G20230 and ATTul_0_2G45570 and (ATTul_0_1G47880 or ATTul_0_3G25220) and (ATTul_0_1G12090 or ATTul_0_4G13170) and ATTul_0_4G20280 and ATTul_0_5G62220) or ((ATTul_0_CG10200 or ATTul_0_CG10280 or ATTul_0_CG10380) and (ATTul_0_CG10210 or ATTul_0_CG10290 or ATTul_0_CG10390) and AtCg00510 and AtCg00630 and AtCg01060 and ATTul_0_1G17210 and ATTul_0_1G37170 and ATTul_0_1G38110 and (ATTul_0_1G47880 or ATTul_0_3G25220) and ATTul_0_1G51040 and ATTul_0_2G45570 and (ATTul_0_1G12090 or ATTul_0_4G13170) and ATTul_0_4G20280 and ATTul_0_4G36330 and ATTul_0_5G62220) or ((ATTul_0_CG10200 or ATTul_0_CG10280 or ATTul_0_CG10380) and (ATTul_0_CG10210 or ATTul_0_CG10290 or ATTul_0_CG10390) and AtCg00510 and AtCg00630 and AtCg01060 and ATTul_0_1G17210 and ATTul_0_1G37170 and ATTul_0_1G38110 and ATTul_0_1G51040 and ATTul_0_2G45570 and (ATTul_0_1G47880 or ATTul_0_3G25220) and (ATTul_0_1G12090 or ATTul_0_4G13170) and ATTul_0_4G20280 and ATTul_0_4G36330 and ATTul_0_5G62220)
   KEGG R09542; MetaNetX MNXR112961

7. rxn02280, EC 1.11.1.11
   2 Monodehydroascorbate ⇌ Ascorbate + Dehydroascorbate  (chloroplast)
   Genes: ATTul_0_1G69810 or ATTul_0_4G16350
   KEGG R03186; MetaNetX MNXR191896

8. L-ascorbate peroxidase, EC 1.11.1.11
   Hydrogen peroxide + 2 Ascorbate → 2 H2O, water + 2 Monodehydroascorbate  (chloroplast)
   Genes: ATTul_0_1G69810 or ATTul_0_4G16350
   Rhea 30263, 30264; KEGG R09540; MetaNetX MNXR191867

Subsystem: Water-water cycle